D-Glutamine and D-glutamate metabolism in Bifidobacterium sp. N4G05
Subsystem of 2013020.0 (lanl/friendlyNets), a genome-scale metabolic model of Bifidobacterium sp. N4G05. It holds 3 reactions and 3 genes.
The model file names no subsystems; reactions are grouped by the subsystem or pathway that their identifiers have in BiGG, VMH, KEGG or MetaCyc, so a group may be only a fragment of its pathway.

- UDP-MurNAc + ATP + L-Alanine -> UDP-N-acetylmuramoyl-L-alanine + ADP + Phosphate + H+ in the cytosol. UDP-N-acetylmuramate:L-alanine ligase (ADP-forming) (EC 6.3.2.8), encoded by WP_099595198.1.
- D-Glutamate + ATP + UDP-N-acetylmuramoyl-L-alanine -> ADP + Phosphate + H+ + UDP-N-acetylmuramoyl-L-alanyl-D-glutamate in the cytosol. UDP-N-acetylmuramoyl-L-alanine:D-glutamate ligase(ADP-forming) (EC 6.3.2.9), encoded by WP_180753407.1.
- L-Glutamate <-> D-Glutamate in the cytosol. glutamate racemase (EC 5.1.1.3), encoded by WP_099595259.1.